# Biosynthesis of secondary metabolites - Helicobacter pylori 2017 (part 1 of 2)
KEGG pathway hpq01110
Organism: Helicobacter pylori 2017 (Prokaryotes > Bacteria > Campylobacterota > Helicobacter)
Projected from a reference pathway through KEGG orthologs, so not all of it need apply to this organism.
Only part of this genome's gene assignments is listed here.
Class: Pathway map

Heme biosynthesis, plants and bacteria, glutamate => heme (module M00121, complete in this genome)
Step 1: L-Glutamate <=> L-Glutamyl-tRNA(Glu). tRNA(Glu) + L-Glutamate + ATP <=> L-Glutamyl-tRNA(Glu) + Diphosphate + AMP (R05578, EC 6.1.1.17). Catalysed by glutamyl-tRNA synthetase: gltX (hp2017_0458).
Step 2: L-Glutamyl-tRNA(Glu) <=> (S)-4-Amino-5-oxopentanoate. L-Glutamyl-tRNA(Glu) + NADPH + H+ <=> (S)-4-Amino-5-oxopentanoate + tRNA(Glu) + NADP+ (R04109, EC 1.2.1.70). Catalysed by glutamyl-tRNA reductase: hemA (hp2017_0246).
Step 3: (S)-4-Amino-5-oxopentanoate <=> 5-Aminolevulinate. 5-Aminolevulinate <=> (S)-4-Amino-5-oxopentanoate (R02272, EC 5.4.3.8). Catalysed by glutamate-1-semialdehyde 2,1-aminomutase: hemL (hp2017_0314).
Step 4: 5-Aminolevulinate <=> Porphobilinogen. 2 5-Aminolevulinate <=> Porphobilinogen + 2 H2O (R00036, EC 4.2.1.24). Catalysed by porphobilinogen synthase: hemB (hp2017_0168).
Step 5: Porphobilinogen <=> Hydroxymethylbilane. 4 Porphobilinogen + H2O <=> Hydroxymethylbilane + 4 Ammonia (R00084, EC 2.5.1.61). Catalysed by hydroxymethylbilane synthase: hemC (hp2017_0244).
Step 6: Hydroxymethylbilane <=> Uroporphyrinogen III. Hydroxymethylbilane <=> Uroporphyrinogen III + H2O (R03165, EC 4.2.1.75). Catalysed by uroporphyrinogen-III synthase: hemD (hp2017_1178).
Step 7: Uroporphyrinogen III <=> Coproporphyrinogen III. Uroporphyrinogen III <=> Coproporphyrinogen III + 4 CO2 (R03197, EC 4.1.1.37). Catalysed by uroporphyrinogen decarboxylase: hemE (hp2017_0592).
Step 8: Coproporphyrinogen III <=> Protoporphyrinogen IX. Coproporphyrinogen III + 2 S-Adenosyl-L-methionine <=> Protoporphyrinogen IX + 2 CO2 + 2 L-Methionine + 2 5'-Deoxyadenosine (R06895, EC 1.3.98.3). Catalysed by oxygen-independent coproporphyrinogen III oxidase: hemN1 (hp2017_0655).
Step 9: Protoporphyrinogen IX => Protoporphyrin. Reaction R03222 or R09489 or R12605.
Step 10: Protoporphyrin <=> Heme. Protoporphyrin + Fe2+ <=> Heme + 2 H+ (R00310, EC 4.98.1.1). Catalysed by protoporphyrin/coproporphyrin ferrochelatase: hemH (hp2017_1031).

Shikimate pathway, phosphoenolpyruvate + erythrose-4P => chorismate (module M00022, complete in this genome)
Step 1: Phosphoenolpyruvate + D-Erythrose 4-phosphate <=> 2-Dehydro-3-deoxy-D-arabino-heptonate 7-phosphate. Phosphoenolpyruvate + D-Erythrose 4-phosphate + H2O <=> 2-Dehydro-3-deoxy-D-arabino-heptonate 7-phosphate + Orthophosphate (R01826, EC 2.5.1.54). Catalysed by 3-deoxy-7-phosphoheptulonate synthase: aroF (hp2017_0139).
Step 2: 2-Dehydro-3-deoxy-D-arabino-heptonate 7-phosphate <=> 3-Dehydroquinate. 2-Dehydro-3-deoxy-D-arabino-heptonate 7-phosphate <=> 3-Dehydroquinate + Orthophosphate (R03083, EC 4.2.3.4). Catalysed by 3-dehydroquinate synthase: aroB (hp2017_0290).
Step 3: 3-Dehydroquinate <=> 3-Dehydroshikimate. 3-Dehydroquinate <=> 3-Dehydroshikimate + H2O (R03084, EC 4.2.1.10). Catalysed by 3-dehydroquinate dehydratase II: aroD (hp2017_0414).
Step 4: 3-Dehydroshikimate <=> Shikimate. Shikimate + NADP+ <=> 3-Dehydroshikimate + NADPH + H+ (R02413, EC 1.1.1.25). Catalysed by shikimate dehydrogenase: aroE (hp2017_1207).
Step 5: Shikimate <=> Shikimate 3-phosphate. ATP + Shikimate <=> ADP + Shikimate 3-phosphate (R02412, EC 2.7.1.71). Catalysed by shikimate kinase: aroK (hp2017_0162).
Step 6: Shikimate 3-phosphate <=> 5-O-(1-Carboxyvinyl)-3-phosphoshikimate. Phosphoenolpyruvate + Shikimate 3-phosphate <=> Orthophosphate + 5-O-(1-Carboxyvinyl)-3-phosphoshikimate (R03460, EC 2.5.1.19). Catalysed by 3-phosphoshikimate 1-carboxyvinyltransferase: aroA (hp2017_1005).
Step 7: 5-O-(1-Carboxyvinyl)-3-phosphoshikimate <=> Chorismate. 5-O-(1-Carboxyvinyl)-3-phosphoshikimate <=> Chorismate + Orthophosphate (R01714, EC 4.2.3.5). Catalysed by chorismate synthase: aroC (hp2017_0653).

Tryptophan biosynthesis, chorismate => tryptophan (module M00023, complete in this genome)
Step 1: Chorismate <=> Anthranilate. Chorismate + Ammonia <=> Anthranilate + Pyruvate + H2O (R00985, EC 4.1.3.27). Catalysed by anthranilate synthase component I: trpE (hp2017_1241); anthranilate synthase component II: trpG (hp2017_1240). Alternatively: Chorismate + L-Glutamine <=> Anthranilate + Pyruvate + L-Glutamate (R00986, EC 4.1.3.27). Catalysed by anthranilate synthase component I: trpE; anthranilate synthase component II: trpG.
Step 2: Anthranilate <=> N-(5-Phospho-D-ribosyl)anthranilate. N-(5-Phospho-D-ribosyl)anthranilate + Diphosphate <=> Anthranilate + 5-Phospho-alpha-D-ribose 1-diphosphate (R01073, EC 2.4.2.18). Catalysed by anthranilate phosphoribosyltransferase: trpD (hp2017_1239).
Step 3: N-(5-Phospho-D-ribosyl)anthranilate <=> 1-(2-Carboxyphenylamino)-1-deoxy-D-ribulose 5-phosphate (R03509, EC 5.3.1.24). Catalysed by indole-3-glycerol phosphate synthase / phosphoribosylanthranilate isomerase: trpC (hp2017_1238).
Step 4: 1-(2-Carboxyphenylamino)-1-deoxy-D-ribulose 5-phosphate <=> Indoleglycerol phosphate. 1-(2-Carboxyphenylamino)-1-deoxy-D-ribulose 5-phosphate <=> Indoleglycerol phosphate + CO2 + H2O (R03508, EC 4.1.1.48). Catalysed by indole-3-glycerol phosphate synthase: hp2017_0283; indole-3-glycerol phosphate synthase / phosphoribosylanthranilate isomerase: trpC.
Step 5: Indoleglycerol phosphate <=> L-Tryptophan. L-Serine + Indoleglycerol phosphate <=> L-Tryptophan + D-Glyceraldehyde 3-phosphate + H2O (R02722, EC 4.2.1.20). Catalysed by tryptophan synthase alpha chain: trpA (hp2017_1236); tryptophan synthase beta chain: trpB (hp2017_1237).

Threonine biosynthesis, aspartate => homoserine => threonine (module M00018, complete in this genome)
Step 1: L-Aspartate <=> 4-Phospho-L-aspartate. ATP + L-Aspartate <=> ADP + 4-Phospho-L-aspartate (R00480, EC 2.7.2.4). Catalysed by aspartate kinase: lysC (hp2017_1183).
Step 2: 4-Phospho-L-aspartate <=> L-Aspartate 4-semialdehyde. L-Aspartate 4-semialdehyde + Orthophosphate + NADP+ <=> 4-Phospho-L-aspartate + NADPH + H+ (R02291, EC 1.2.1.11). Catalysed by aspartate-semialdehyde dehydrogenase: hp2017_1147.
Step 3: L-Aspartate 4-semialdehyde <=> L-Homoserine. L-Homoserine + NAD+ <=> L-Aspartate 4-semialdehyde + NADH + H+ (R01773, EC 1.1.1.3). Catalysed by homoserine dehydrogenase: metL (hp2017_0805). Alternatively: L-Homoserine + NADP+ <=> L-Aspartate 4-semialdehyde + NADPH + H+ (R01775, EC 1.1.1.3). Catalysed by homoserine dehydrogenase: metL.
Step 4: L-Homoserine <=> O-Phospho-L-homoserine. ATP + L-Homoserine <=> ADP + O-Phospho-L-homoserine (R01771, EC 2.7.1.39). Catalysed by homoserine kinase: thrB (hp2017_0402).
Step 5: O-Phospho-L-homoserine <=> L-Threonine. O-Phospho-L-homoserine + H2O <=> L-Threonine + Orthophosphate (R01466, EC 4.2.3.1). Catalysed by threonine synthase: thrC2a (hp2017_01031).

Cysteine biosynthesis, serine => cysteine (module M00021, complete in this genome)
Step 1: L-Serine <=> O-Acetyl-L-serine. L-Serine + Acetyl-CoA <=> O-Acetyl-L-serine + CoA (R00586, EC 2.3.1.30). Catalysed by serine O-acetyltransferase: cysE (hp2017_1166).
Step 2: O-Acetyl-L-serine + Hydrogen sulfide <=> L-Cysteine. O-Acetyl-L-serine + Hydrogen sulfide <=> L-Cysteine + Acetate (R00897, EC 2.5.1.47). Catalysed by cysteine synthase: hp2017_0113.

Riboflavin biosynthesis, plants and bacteria, GTP => riboflavin/FMN/FAD (module M00125, partly present)
Step 1: GTP <=> 2,5-Diamino-6-(5-phospho-D-ribosylamino)pyrimidin-4(3H)-one. GTP + 4 H2O <=> Formate + 2,5-Diamino-6-(5-phospho-D-ribosylamino)pyrimidin-4(3H)-one + 2 Orthophosphate (R00425, EC 3.5.4.25). Catalysed by GTP cyclohydrolase II: ribA (hp2017_0783); 3,4-dihydroxy 2-butanone 4-phosphate synthase / GTP cyclohydrolase II: ribA (hp2017_0785).
Step 2: 2,5-Diamino-6-(5-phospho-D-ribosylamino)pyrimidin-4(3H)-one <=> 5-Amino-6-(5'-phosphoribosylamino)uracil. 2,5-Diamino-6-(5-phospho-D-ribosylamino)pyrimidin-4(3H)-one + H2O <=> 5-Amino-6-(5'-phosphoribosylamino)uracil + Ammonia (R03459, EC 3.5.4.26). Catalysed by diaminohydroxyphosphoribosylaminopyrimidine deaminase / 5-amino-6-(5-phosphoribosylamino)uracil reductase: hp2017_1440.
Step 3: 5-Amino-6-(5'-phosphoribosylamino)uracil <=> 5-Amino-6-(5'-phospho-D-ribitylamino)uracil. 5-Amino-6-(5'-phospho-D-ribitylamino)uracil + NADP+ <=> 5-Amino-6-(5'-phosphoribosylamino)uracil + NADPH + H+ (R03458, EC 1.1.1.193). Catalysed by diaminohydroxyphosphoribosylaminopyrimidine deaminase / 5-amino-6-(5-phosphoribosylamino)uracil reductase: hp2017_1440.
Step 4: 5-Amino-6-(5'-phospho-D-ribitylamino)uracil <=> 5-Amino-6-(1-D-ribitylamino)uracil. Reaction R07280.
Step 5: New starting compound: D-Ribulose 5-phosphate <=> L-3,4-Dihydroxybutan-2-one 4-phosphate. D-Ribulose 5-phosphate <=> L-3,4-Dihydroxybutan-2-one 4-phosphate + Formate (R07281, EC 4.1.99.12). Catalysed by 3,4-dihydroxy 2-butanone 4-phosphate synthase / GTP cyclohydrolase II: ribA.
Step 6: 5-Amino-6-(1-D-ribitylamino)uracil + L-3,4-Dihydroxybutan-2-one 4-phosphate <=> 6,7-Dimethyl-8-(D-ribityl)lumazine. 5-Amino-6-(1-D-ribitylamino)uracil + L-3,4-Dihydroxybutan-2-one 4-phosphate <=> 6,7-Dimethyl-8-(D-ribityl)lumazine + 2 H2O + Orthophosphate (R04457, EC 2.5.1.78). Catalysed by 6,7-dimethyl-8-ribityllumazine synthase: ribH (hp2017_0002).
Step 7: 6,7-Dimethyl-8-(D-ribityl)lumazine <=> Riboflavin. 2 6,7-Dimethyl-8-(D-ribityl)lumazine <=> Riboflavin + 5-Amino-6-(1-D-ribitylamino)uracil (R00066, EC 2.5.1.9). Catalysed by riboflavin synthase: hp2017_1528.
Step 8: Riboflavin <=> FMN. ATP + Riboflavin <=> ADP + FMN (R00549, EC 2.7.1.26). Catalysed by riboflavin kinase / FMN adenylyltransferase: ribF (hp2017_0364).
Step 9: FMN <=> FAD. ATP + FMN <=> Diphosphate + FAD (R00161, EC 2.7.7.2). Catalysed by riboflavin kinase / FMN adenylyltransferase: ribF.

C5 isoprenoid biosynthesis, non-mevalonate pathway (module M00096, partly present)
Step 1: D-Glyceraldehyde 3-phosphate + Pyruvate <=> 1-Deoxy-D-xylulose 5-phosphate. Pyruvate + D-Glyceraldehyde 3-phosphate <=> 1-Deoxy-D-xylulose 5-phosphate + CO2 (R05636, EC 2.2.1.7). Catalysed by 1-deoxy-D-xylulose-5-phosphate synthase: dxs (hp2017_0354).
Step 2: 1-Deoxy-D-xylulose 5-phosphate <=> 2-C-Methyl-D-erythritol 4-phosphate. 2-C-Methyl-D-erythritol 4-phosphate + NADP+ <=> 1-Deoxy-D-xylulose 5-phosphate + NADPH + H+ (R05688, EC 1.1.1.267). Catalysed by 1-deoxy-D-xylulose-5-phosphate reductoisomerase: hp2017_0221.
Step 3: 2-C-Methyl-D-erythritol 4-phosphate <=> 4-(Cytidine 5'-diphospho)-2-C-methyl-D-erythritol. 2-C-Methyl-D-erythritol 4-phosphate + CTP <=> 4-(Cytidine 5'-diphospho)-2-C-methyl-D-erythritol + Diphosphate (R05633, EC 2.7.7.60). Catalysed by 2-C-methyl-D-erythritol 4-phosphate cytidylyltransferase / 2-C-methyl-D-erythritol 2,4-cyclodiphosphate synthase: ispDF (hp2017_0432).
Step 4: 4-(Cytidine 5'-diphospho)-2-C-methyl-D-erythritol <=> 2-Phospho-4-(cytidine 5'-diphospho)-2-C-methyl-D-erythritol. 4-(Cytidine 5'-diphospho)-2-C-methyl-D-erythritol + ATP <=> 2-Phospho-4-(cytidine 5'-diphospho)-2-C-methyl-D-erythritol + ADP (R05634, EC 2.7.1.148). Catalysed by 4-diphosphocytidyl-2-C-methyl-D-erythritol kinase: ispE (hp2017_1376).
Step 5: 2-Phospho-4-(cytidine 5'-diphospho)-2-C-methyl-D-erythritol <=> 2-C-Methyl-D-erythritol 2,4-cyclodiphosphate. 2-Phospho-4-(cytidine 5'-diphospho)-2-C-methyl-D-erythritol <=> 2-C-Methyl-D-erythritol 2,4-cyclodiphosphate + CMP (R05637, EC 4.6.1.12). Catalysed by 2-C-methyl-D-erythritol 4-phosphate cytidylyltransferase / 2-C-methyl-D-erythritol 2,4-cyclodiphosphate synthase: ispDF.
Step 6: 2-C-Methyl-D-erythritol 2,4-cyclodiphosphate <=> 1-Hydroxy-2-methyl-2-butenyl 4-diphosphate. 2-C-Methyl-D-erythritol 2,4-cyclodiphosphate + 2 Reduced ferredoxin <=> 1-Hydroxy-2-methyl-2-butenyl 4-diphosphate + H2O + 2 Oxidized ferredoxin (R08689, EC 1.17.7.1). Catalysed by (E)-4-hydroxy-3-methylbut-2-enyl-diphosphate synthase: hp2017_0613. Alternatively: 1-Hydroxy-2-methyl-2-butenyl 4-diphosphate + H2O + Oxidized flavodoxin <=> 2-C-Methyl-D-erythritol 2,4-cyclodiphosphate + Reduced flavodoxin (R10859, EC 1.17.7.3). Catalysed by (E)-4-hydroxy-3-methylbut-2-enyl-diphosphate synthase: hp2017_0613.
Step 7: 1-Hydroxy-2-methyl-2-butenyl 4-diphosphate <=> Isopentenyl diphosphate. 1-Hydroxy-2-methyl-2-butenyl 4-diphosphate + 2 Reduced ferredoxin + 2 H+ <=> Isopentenyl diphosphate + 2 Oxidized ferredoxin + H2O (R05884, EC 1.17.7.4). Catalysed by 4-hydroxy-3-methylbut-2-en-1-yl diphosphate reductase: ispH (hp2017_1006).
Step 8: Isopentenyl diphosphate <=> Dimethylallyl diphosphate. Reaction R01123.

Lysine biosynthesis, DAP aminotransferase pathway, aspartate => lysine (module M00527, partly present)
Step 1: L-Aspartate <=> 4-Phospho-L-aspartate. Reaction R00480 (lysC), as in step 1 of module M00018.
Step 2: 4-Phospho-L-aspartate <=> L-Aspartate 4-semialdehyde. Reaction R02291 (hp2017_1147), as in step 2 of module M00018.
Step 3: L-Aspartate 4-semialdehyde <=> (2S,4S)-4-Hydroxy-2,3,4,5-tetrahydrodipicolinate. L-Aspartate 4-semialdehyde + Pyruvate <=> (2S,4S)-4-Hydroxy-2,3,4,5-tetrahydrodipicolinate + H2O (R10147, EC 4.3.3.7). Catalysed by 4-hydroxy-tetrahydrodipicolinate synthase: dapA (hp2017_0438).
Step 4: (2S,4S)-4-Hydroxy-2,3,4,5-tetrahydrodipicolinate <=> 2,3,4,5-Tetrahydrodipicolinate. 2,3,4,5-Tetrahydrodipicolinate + NAD+ + H2O <=> (2S,4S)-4-Hydroxy-2,3,4,5-tetrahydrodipicolinate + NADH + H+ (R04198, EC 1.17.1.8). Catalysed by 4-hydroxy-tetrahydrodipicolinate reductase: dapB (hp2017_0487). Alternatively: 2,3,4,5-Tetrahydrodipicolinate + NADP+ + H2O <=> (2S,4S)-4-Hydroxy-2,3,4,5-tetrahydrodipicolinate + NADPH + H+ (R04199, EC 1.17.1.8). Catalysed by 4-hydroxy-tetrahydrodipicolinate reductase: dapB.
Step 5: 2,3,4,5-Tetrahydrodipicolinate <=> LL-2,6-Diaminoheptanedioate. Reaction R07613.
Step 6: LL-2,6-Diaminoheptanedioate <=> meso-2,6-Diaminoheptanedioate (R02735, EC 5.1.1.7). Catalysed by diaminopimelate epimerase: dapF (hp2017_0550).
Step 7: meso-2,6-Diaminoheptanedioate <=> L-Lysine. meso-2,6-Diaminoheptanedioate <=> L-Lysine + CO2 (R00451, EC 4.1.1.20). Catalysed by diaminopimelate decarboxylase: lysA (hp2017_0297).

Valine/isoleucine biosynthesis, pyruvate => valine / 2-oxobutanoate => isoleucine (module M00019, partly present)
Step 1: Pyruvate <=> (S)-2-Acetolactate. Reaction R00226.
Step 2: (S)-2-Acetolactate <=> 3-Hydroxy-3-methyl-2-oxobutanoic acid (R05071, EC 1.1.1.86). Catalysed by ketol-acid reductoisomerase: ilvC (hp2017_0338).
Step 3: 3-Hydroxy-3-methyl-2-oxobutanoic acid <=> (R)-2,3-Dihydroxy-3-methylbutanoate. (R)-2,3-Dihydroxy-3-methylbutanoate + NADP+ <=> 3-Hydroxy-3-methyl-2-oxobutanoic acid + NADPH + H+ (R04440, EC 1.1.1.86). Catalysed by ketol-acid reductoisomerase: ilvC.
* Alternative to steps 2-3: (S)-2-Acetolactate => (R)-2,3-Dihydroxy-3-methylbutanoate. (R)-2,3-Dihydroxy-3-methylbutanoate + NADP+ <=> (S)-2-Acetolactate + NADPH + H+ (R04439, EC 1.1.1.86). Catalysed by ketol-acid reductoisomerase: ilvC.
Step 4: (R)-2,3-Dihydroxy-3-methylbutanoate <=> 3-Methyl-2-oxobutanoic acid. Reaction R04441.
Step 5: 3-Methyl-2-oxobutanoic acid <=> L-Valine. L-Valine + 2-Oxoglutarate <=> 3-Methyl-2-oxobutanoic acid + L-Glutamate (R01214, EC 2.6.1.42). Catalysed by branched-chain amino acid aminotransferase: ilvE (hp2017_1402).
Step 6: New starting compound: 2-Oxobutanoate <=> (S)-2-Aceto-2-hydroxybutanoate. Reaction R08648.
Step 7: (S)-2-Aceto-2-hydroxybutanoate <=> (R)-3-Hydroxy-3-methyl-2-oxopentanoate (R05069, EC 1.1.1.86). Catalysed by ketol-acid reductoisomerase: ilvC.
Step 8: (R)-3-Hydroxy-3-methyl-2-oxopentanoate <=> (R)-2,3-Dihydroxy-3-methylpentanoate. (R)-2,3-Dihydroxy-3-methylpentanoate + NADP+ <=> (R)-3-Hydroxy-3-methyl-2-oxopentanoate + NADPH + H+ (R05068, EC 1.1.1.86). Catalysed by ketol-acid reductoisomerase: ilvC.
Step 9: (R)-2,3-Dihydroxy-3-methylpentanoate <=> (S)-3-Methyl-2-oxopentanoic acid. Reaction R05070.
Step 10: (S)-3-Methyl-2-oxopentanoic acid <=> L-Isoleucine. L-Isoleucine + 2-Oxoglutarate <=> (S)-3-Methyl-2-oxopentanoic acid + L-Glutamate (R02199, EC 2.6.1.42). Catalysed by branched-chain amino acid aminotransferase: ilvE.

Pantothenate biosynthesis, valine/L-aspartate => pantothenate (module M00119, partly present)
Step 1: L-Valine <=> 3-Methyl-2-oxobutanoic acid. Reaction R01214 (ilvE), as in step 5 of module M00019.
Step 2: 3-Methyl-2-oxobutanoic acid <=> 2-Dehydropantoate. 5,10-Methylenetetrahydrofolate + 3-Methyl-2-oxobutanoic acid + H2O <=> Tetrahydrofolate + 2-Dehydropantoate (R01226, EC 2.1.2.11). Catalysed by 3-methyl-2-oxobutanoate hydroxymethyltransferase: panB (hp2017_0394).
Step 3: 2-Dehydropantoate <=> (R)-Pantoate. Reaction R02472.
Step 4: New starting compound: L-Aspartate <=> beta-Alanine. L-Aspartate <=> beta-Alanine + CO2 (R00489, EC 4.1.1.11). Catalysed by aspartate 1-decarboxylase: panD (hp2017_0035).
Step 5: (R)-Pantoate + beta-Alanine <=> Pantothenate. ATP + (R)-Pantoate + beta-Alanine <=> AMP + Diphosphate + Pantothenate (R02473, EC 6.3.2.1). Catalysed by pantoate--beta-alanine ligase: panC (hp2017_0006).

C10-C20 isoprenoid biosynthesis, bacteria (module M00364, partly present)
Step 1: Dimethylallyl diphosphate + Isopentenyl diphosphate <=> Geranyl diphosphate. Dimethylallyl diphosphate + Isopentenyl diphosphate <=> Diphosphate + Geranyl diphosphate (R01658, EC 2.5.1.1). Catalysed by farnesyl diphosphate synthase: hp2017_0912.
Step 2: Geranyl diphosphate + Isopentenyl diphosphate <=> trans,trans-Farnesyl diphosphate. Geranyl diphosphate + Isopentenyl diphosphate <=> Diphosphate + trans,trans-Farnesyl diphosphate (R02003, EC 2.5.1.10). Catalysed by farnesyl diphosphate synthase: hp2017_0912.
Step 3: trans,trans-Farnesyl diphosphate + Isopentenyl diphosphate <=> Geranylgeranyl diphosphate. Reaction R02061.

Further reactions
* Acetyl-CoA <=> Acetoacetyl-CoA. 2 Acetyl-CoA <=> CoA + Acetoacetyl-CoA (R00238, EC 2.3.1.9). Catalysed by acetyl-CoA C-acetyltransferase: hp2017_0684.
* trans-Anhydromevalonate 5-phosphate <=> Isopentenyl phosphate. trans-Anhydromevalonate 5-phosphate <=> Isopentenyl phosphate + CO2 (R12895, EC 4.1.1.126). Catalysed by flavin prenyltransferase: ubiX (hp2017_1410).
* Glycolate + Oxygen <=> Glyoxylate + Hydrogen peroxide (R00475, EC 1.1.3.15). Catalysed by glycolate dehydrogenase FAD-linked subunit: hp2017_0486.
* Hydrogen peroxide <=> Oxygen. 2 Hydrogen peroxide <=> Oxygen + 2 H2O (R00009, EC 1.11.1.6). Catalysed by catalase: katA1 (hp2017_0465), katA2 (hp2017_0856).
* Glycine <=> L-Serine. 5,10-Methylenetetrahydrofolate + Glycine + H2O <=> Tetrahydrofolate + L-Serine (R00945, EC 2.1.2.1). Catalysed by glycine hydroxymethyltransferase: glyA (hp2017_0189).
* Demethylmenaquinol <=> Menaquinol. Demethylmenaquinol + S-Adenosyl-L-methionine <=> Menaquinol + S-Adenosyl-L-homocysteine (R09736, EC 2.1.1.163). Catalysed by demethylmenaquinone methyltransferase / 2-methoxy-6-polyprenyl-1,4-benzoquinol methylase: ubiE (hp2017_1417).
* 4-Hydroxybenzoate + all-trans-Polyprenyl diphosphate <=> 4-Hydroxy-3-polyprenylbenzoate. all-trans-Polyprenyl diphosphate + 4-Hydroxybenzoate <=> 4-Hydroxy-3-polyprenylbenzoate + Diphosphate (R05000, EC 2.5.1.39). Catalysed by 4-hydroxybenzoate polyprenyltransferase: hp2017_1321.
* 4-Hydroxy-3-polyprenylbenzoate <=> 2-Polyprenylphenol. 2-Polyprenylphenol + CO2 <=> 4-Hydroxy-3-polyprenylbenzoate (R04985, EC 4.1.1.98). Catalysed by 4-hydroxy-3-polyprenylbenzoate decarboxylase: ubiD (hp2017_1010); flavin prenyltransferase: ubiX.
* 2-Methoxy-6-all-trans-polyprenyl-1,4-benzoquinol <=> 5-Methoxy-2-methyl-3-(all-trans-polyprenyl)benzene-1,4-diol. S-Adenosyl-L-methionine + 2-Methoxy-6-all-trans-polyprenyl-1,4-benzoquinol <=> S-Adenosyl-L-homocysteine + 5-Methoxy-2-methyl-3-(all-trans-polyprenyl)benzene-1,4-diol (R09737, EC 2.1.1.201). Catalysed by demethylmenaquinone methyltransferase / 2-methoxy-6-polyprenyl-1,4-benzoquinol methylase: ubiE.
* D-Mannose 6-phosphate <=> D-Mannose 1-phosphate (R01818, EC 5.4.2.8). Catalysed by phosphomannomutase / phosphoglucomutase: hp2017_1233.
* D-Mannose 1-phosphate <=> GDP-mannose. GTP + D-Mannose 1-phosphate <=> Diphosphate + GDP-mannose (R00885, EC 2.7.7.13). Catalysed by mannose-1-phosphate guanylyltransferase: manC (hp2017_0043).
* Anthraniloyl-CoA <=> 2-Methylquinolin-4-ol. Anthraniloyl-CoA + 2 Malonyl-CoA <=> 2-Methylquinolin-4-ol + 3 CO2 + 3 CoA (R12049, EC 2.3.1.-). Catalysed by acyl carrier protein: acpP (hp2017_0543).
* Indoleglycerol phosphate <=> Indole. Indoleglycerol phosphate <=> Indole + D-Glyceraldehyde 3-phosphate (R02340, EC 4.2.1.20). Catalysed by tryptophan synthase alpha chain: trpA; tryptophan synthase beta chain: trpB.
* L-Methionine <=> S-Adenosyl-L-methionine. Orthophosphate + Diphosphate + S-Adenosyl-L-methionine <=> ATP + L-Methionine + H2O (R00177, EC 2.5.1.6). Catalysed by S-adenosylmethionine synthetase: metK (hp2017_0201).
* Acetyl-CoA + Oxaloacetate <=> Citrate. Citrate + CoA <=> Acetyl-CoA + H2O + Oxaloacetate (R00351, EC 2.3.3.1). Catalysed by citrate synthase: hp2017_0027.
* Citrate <=> cis-Aconitate. Citrate <=> cis-Aconitate + H2O (R01325, EC 4.2.1.3). Catalysed by aconitate hydratase 2 / 2-methylisocitrate dehydratase: acnB (hp2017_0762).
* cis-Aconitate <=> Isocitrate. Isocitrate <=> cis-Aconitate + H2O (R01900, EC 4.2.1.3). Catalysed by aconitate hydratase 2 / 2-methylisocitrate dehydratase: acnB.
* Ammonia <=> L-Glutamine. ATP + L-Glutamate + Ammonia <=> ADP + Orthophosphate + L-Glutamine (R00253, EC 6.3.1.2). Catalysed by glutamine synthetase: glnA (hp2017_0491).
* L-Glutamine <=> Carbamoyl phosphate. 2 ATP + L-Glutamine + HCO3- + H2O <=> 2 ADP + Orthophosphate + L-Glutamate + Carbamoyl phosphate (R00575, EC 6.3.5.5). Catalysed by carbamoyl-phosphate synthase large subunit: hp2017_0902; carbamoyl-phosphate synthase small subunit: hp2017_1193.
* Chorismate <=> Prephenate (R01715, EC 5.4.99.5). Catalysed by chorismate mutase: hp2017_0298.
* Phenylpyruvate <=> L-Phenylalanine. L-Phenylalanine + 2-Oxoglutarate <=> Phenylpyruvate + L-Glutamate (R00694, EC 2.6.1.1). Catalysed by aspartate aminotransferase: hp2017_0660.
